29388.310 (emmamglass/ProbioticsAndWomensHealth): Galactose metabolism
Organism: Staphylococcus capitis
12 reactions and 14 genes.
The model file names no subsystems; reactions are grouped by the subsystem or pathway that their identifiers have in BiGG, VMH, KEGG or MetaCyc, so a group may be only a fragment of its pathway.
The model names genes by KEGG entries, such as scap:AYP1020_1228. These are probably homologs, not this organism's own genes.

1. Stachyose Fructohydrolase (rxn33560_c), EC 3.2.1.26
   Stachyose + H2O ⇌ Manninotriose + D-Fructose  (cytosol)
   Genes: scap:AYP1020_1228

2. Sucrose Alpha-Glucohydrolase (rxn33488_c), EC 3.2.1.10, 3.2.1.20, 3.2.1.26
   H2O + Sucrose ⇌ D-Fructose + ALPHA-D-GLUCOSE  (cytosol)
   Genes: scap:AYP1020_1228 or scap:AYP1020_0809 or dco:SAMEA4475696_1400

3. Raffinose Fructohydrolase (rxn31954_c), EC 3.2.1.26
   Melitose + H2O ⇌ Melibiose + D-Fructose  (cytosol)
   Genes: scap:AYP1020_1228

4. Protein-N(pai)-phosphohistidine:sugar N(pai)-phosphotransferase (rxn15459_c), EC 2.7.1.69
   beta-Lactose + Protein N-pros-phosphohistidine ⇌ Lactose-6-phosphate + Protein histidine  (cytosol)
   Genes: scap:AYP1020_1385 or scap:AYP1020_1384

5. Lactose 6-phosphate 6-phosphogalactohydrolase (rxn02332_c), EC 3.2.1.85
   H2O + Lactose-6-phosphate ⇌ beta-D-Glucose + 6-Phospho-D-galactose  (cytosol)
   Genes: scap:AYP1020_1383

6. D-Galactose 6-phosphate ketol-isomerase (rxn02318_c), EC 5.3.1.26
   6-Phospho-D-galactose ⇌ D-Tagatose 6-phosphate  (cytosol)
   Genes: scap:AYP1020_1388 or scap:AYP1020_1389

7. ATP:D-tagatose-6-phosphate 1-phosphotransferase (rxn33087_c), EC 2.7.1.11, 2.7.1.144, 2.7.1.56
   D-Tagatose 6-phosphate + ATP ⇌ ADP + H+ + D-Tagatose 1,6-biphosphate  (cytosol)
   Genes: scap:AYP1020_1387 or scap:AYP1020_0979

8. D-Tagatose 1,6-Bisphosphate D-Glyceraldehyde-3-Phosphate-Lyase (Glycerone-Phosphate-Forming) (rxn00787_c), EC 4.1.2.40
   D-Tagatose 1,6-biphosphate ⇌ Glycerone-phosphate + Glyceraldehyde3-phosphate  (cytosol)
   Genes: sus:Acid_1436 or scap:AYP1020_1386

9. CTP:D-Tagatose 6-phosphate 1-phosphotransferase (rxn32803_c), EC 2.7.1.11
   CTP + D-Tagatose 6-phosphate ⇌ H+ + CDP + D-Tagatose 1,6-biphosphate  (cytosol)
   Genes: scap:AYP1020_0979

10. ITP:D-Tagatose 6-phosphate 1-phosphotransferase (rxn32571_c), EC 2.7.1.11
   ITP + D-Tagatose 6-phosphate ⇌ H+ + IDP + D-Tagatose 1,6-biphosphate  (cytosol)
   Genes: scap:AYP1020_0979

11. UTP:D-Tagatose 6-phosphate 1-phosphotransferase (rxn32492_c), EC 2.7.1.11
   UTP + D-Tagatose 6-phosphate ⇌ UDP + H+ + D-Tagatose 1,6-biphosphate  (cytosol)
   Genes: scap:AYP1020_0979

12. 4-epimerase (rxn38829_c), EC 5.1.3.2
   UDP-glucose ⇌ UDP-galactose  (cytosol)
   Genes: pmaa:CPA52_13925 or puv:PUV_23990

Genes: sus:Acid_1436, scap:AYP1020_1386, scap:AYP1020_1228, scap:AYP1020_0809, dco:SAMEA4475696_1400, scap:AYP1020_1387, scap:AYP1020_0979, scap:AYP1020_1388, scap:AYP1020_1389, scap:AYP1020_1385, scap:AYP1020_1384, pmaa:CPA52_13925, puv:PUV_23990, scap:AYP1020_1383